A KEGG organism pathway
Organism: Mycoplasmoides gallisepticum VA94_7994-1-7P (Prokaryotes > Bacteria > Mycoplasmatota > Mycoplasmoides)
The steps and any description are KEGG's general ones. This genome's genes are matched to them by orthology.

Reactions
- Enzyme N6-(dihydrolipoyl)lysine => Enzyme N6-(lipoyl)lysine. Enzyme N6-(dihydrolipoyl)lysine + NAD+ <=> Enzyme N6-(lipoyl)lysine + NADH + H+ (R07618, EC 1.8.1.4). Catalysed by dihydrolipoyl dehydrogenase: lpd (HFMG94VAA_3678).
- 4-Trimethylammoniobutanal => 4-Trimethylammoniobutanoate. 4-Trimethylammoniobutanal + NAD+ + H2O <=> 4-Trimethylammoniobutanoate + NADH + H+ (R03283, EC 1.2.1.3). Catalysed by aldehyde dehydrogenase (NAD+): HFMG94VAA_5349, HFMG94VAA_5511.

This pathway is Lysine degradation - Mycoplasmoides gallisepticum VA94_7994-1-7P.
KEGG pathway mgv00310
Class: Metabolism > Amino acid metabolism
